Organism: Bacteroides sp. D22
Category: Metabolite Pathway / Metabolic
Propagated by homology from SMP0000854

Description
Beta-D-glucuronosides, D-glucuronate and D-fructuronate can be used as a source of carbon for E.coli. They are imported into E.coli's periplasmic space by membrane-associated protein (UidC/gusC), and are further imported into cytoplasm by hydrogen symporter. Beta-glucuronides undergoes hydrolysis by beta-D-glucuronidase to form D-glucuronate. D-glucuronate is isomerized by D-glucuronate isomerase to form D-fructuronate. D-fructuronate is further reduced to D-mannonate by D-mannonate oxidoreductase. D-mannonate dehydratase dehydrated to yield 2-dehydro-3-deoxy-D-gluconate. At this point, a common enzyme, 2-keto-3-deoxygluconokinase, phosphorylates 2-dehydro-3-deoxy-D-gluconate to yield 2-dehydro-3-deoxy-D-gluconate-6-phosphate. This product is then process by KHG/KDPG aldolase which in turn produces D-Glyceraldehyde 3-phosphate and Pyruvic Acid which then go into their respective sub pathways: glycolysis and pyruvate dehydrogenase. The pathway can also start from 3 other points: a hydrogen ion symporter (gluconate/fructuronate transporter GntP) of D-fructuronate, a hydrogen ion symporter (Hexuronate transporter) of aldehydo-D-galacturonate that spontaneously turns into D-tagaturonate. This compound can also be obtained by the reaction of aldehydo-L-galactonate with a NAD dependent l-galactonate oxidoreductase resulting in the release of NADH, hydrogen ion. Tagaturonate then undergoes an NADH-dependent reduction to D-altronate through an altronate oxidoreductase. D-altronate undergoes dehydration to yield 2-dehydro-3-deoxy-D-gluconate, the third and last point where the reaction can start from a hydrogen symporter of a 2-dehydro-3-deoy-D-gluconate.

Pathway: Hexuronide and Hexuronate Degradation (SMP0428216)